Phenylalanine metabolism - Staphylococcus aureus subsp. aureus JH1 (MRSA/VSSA)
KEGG pathway sah00360
Organism: Staphylococcus aureus subsp. aureus JH1 (MRSA/VSSA) (Prokaryotes > Bacteria > Bacilli > Staphylococcus)
Projected from a reference pathway through KEGG orthologs, so not all of it need apply to this organism.
Class: Metabolism > Amino acid metabolism

[Reactions]
- Phenylpyruvate <=> L-Phenylalanine. L-Phenylalanine + 2-Oxoglutarate <=> Phenylpyruvate + L-Glutamate (R00694, EC 2.6.1.9). Catalysed by histidinol-phosphate aminotransferase: SaurJH1_2758, SaurJH1_0764.
- D-Phenylalanine <=> Phenylpyruvate. D-Phenylalanine + 2-Oxoglutarate <=> Phenylpyruvate + D-Glutamate (R01582, EC 2.6.1.21). Catalysed by D-alanine transaminase: SaurJH1_1840.
